Biosynthesis of secondary metabolites - Amyelois transitella (navel orangeworm) (part 1 of 2)
KEGG pathway atra01110
Organism: Amyelois transitella (navel orangeworm) (Eukaryotes > Animals > Insects > Lepidoptera)
Derived from the reference map by orthology, which does not show that the pathway is active here.
Only part of this genome's gene assignments is listed here.
Class: Pathway map

Heme biosynthesis, animals and fungi, glycine => heme (module M00868, complete in this genome):
(1) Glycine <=> 5-Aminolevulinate. Succinyl-CoA + Glycine <=> 5-Aminolevulinate + CoA + CO2 (R00830, EC 2.3.1.37). Catalysed by 5-aminolevulinate synthase: Alas (106130277).
(2) 5-Aminolevulinate <=> Porphobilinogen. 2 5-Aminolevulinate <=> Porphobilinogen + 2 H2O (R00036, EC 4.2.1.24). Catalysed by porphobilinogen synthase: 106140056.
(3) Porphobilinogen <=> Hydroxymethylbilane. 4 Porphobilinogen + H2O <=> Hydroxymethylbilane + 4 Ammonia (R00084, EC 2.5.1.61). Catalysed by hydroxymethylbilane synthase: l(3)02640 (106140530).
(4) Hydroxymethylbilane <=> Uroporphyrinogen III. Hydroxymethylbilane <=> Uroporphyrinogen III + H2O (R03165, EC 4.2.1.75). Catalysed by uroporphyrinogen-III synthase: Uros1 (106136606).
(5) Uroporphyrinogen III <=> Coproporphyrinogen III. Uroporphyrinogen III <=> Coproporphyrinogen III + 4 CO2 (R03197, EC 4.1.1.37). Catalysed by uroporphyrinogen decarboxylase: Urod (106131112).
(6) Coproporphyrinogen III <=> Protoporphyrinogen IX. Coproporphyrinogen III + Oxygen <=> Protoporphyrinogen IX + 2 CO2 + 2 H2O (R03220, EC 1.3.3.3). Catalysed by coproporphyrinogen III oxidase: Coprox (106134096).
(7) Protoporphyrinogen IX <=> Protoporphyrin. Protoporphyrinogen IX + 3 Oxygen <=> Protoporphyrin + 3 Hydrogen peroxide (R03222, EC 1.3.3.4). Catalysed by protoporphyrinogen/coproporphyrinogen III oxidase: Ppox (106132503).
(8) Protoporphyrin <=> Heme. Protoporphyrin + Fe2+ <=> Heme + 2 H+ (R00310, EC 4.98.1.1). Catalysed by protoporphyrin/coproporphyrin ferrochelatase: FeCH (106134393).

C5 isoprenoid biosynthesis, mevalonate pathway (module M00095, complete in this genome):
(1) Acetyl-CoA <=> Acetoacetyl-CoA. 2 Acetyl-CoA <=> CoA + Acetoacetyl-CoA (R00238, EC 2.3.1.16, 2.3.1.9). Catalysed by acetyl-CoA C-acetyltransferase: Acat1 (106136112); acetyl-CoA acyltransferase: Mtpbeta (106135778).
(2) Acetoacetyl-CoA + Acetyl-CoA <=> (S)-3-Hydroxy-3-methylglutaryl-CoA. (S)-3-Hydroxy-3-methylglutaryl-CoA + CoA <=> Acetyl-CoA + H2O + Acetoacetyl-CoA (R01978, EC 2.3.3.10). Catalysed by hydroxymethylglutaryl-CoA synthase: Hmg-s (106132493).
(3) (S)-3-Hydroxy-3-methylglutaryl-CoA <=> (R)-Mevalonate. (R)-Mevalonate + CoA + 2 NADP+ <=> (S)-3-Hydroxy-3-methylglutaryl-CoA + 2 NADPH + 2 H+ (R02082, EC 1.1.1.34). Catalysed by hydroxymethylglutaryl-CoA reductase (NADPH): Hmgcr (106141026).
(4) (R)-Mevalonate <=> (R)-5-Phosphomevalonate. ATP + (R)-Mevalonate <=> ADP + (R)-5-Phosphomevalonate (R02245, EC 2.7.1.36). Catalysed by mevalonate kinase: Mk (106138541).
(5) (R)-5-Phosphomevalonate <=> (R)-5-Diphosphomevalonate. ATP + (R)-5-Phosphomevalonate <=> ADP + (R)-5-Diphosphomevalonate (R03245, EC 2.7.4.2). Catalysed by phosphomevalonate kinase: Mpk (106129627).
(6) (R)-5-Diphosphomevalonate <=> Isopentenyl diphosphate. ATP + (R)-5-Diphosphomevalonate <=> ADP + Orthophosphate + Isopentenyl diphosphate + CO2 (R01121, EC 4.1.1.33). Catalysed by diphosphomevalonate decarboxylase: Mvd (106143368).
(7) Isopentenyl diphosphate <=> Dimethylallyl diphosphate (R01123, EC 5.3.3.2). Catalysed by isopentenyl-diphosphate Delta-isomerase: Idi (106130512).

C10-C20 isoprenoid biosynthesis, non-plant eukaryotes (module M00367, complete in this genome):
(1) Dimethylallyl diphosphate + Isopentenyl diphosphate <=> Geranyl diphosphate. Dimethylallyl diphosphate + Isopentenyl diphosphate <=> Diphosphate + Geranyl diphosphate (R01658, EC 2.5.1.1). Catalysed by farnesyl diphosphate synthase: 106132536; geranylgeranyl diphosphate synthase, type III: qm (106142904).
(2) Geranyl diphosphate + Isopentenyl diphosphate <=> trans,trans-Farnesyl diphosphate. Geranyl diphosphate + Isopentenyl diphosphate <=> Diphosphate + trans,trans-Farnesyl diphosphate (R02003, EC 2.5.1.10). Catalysed by farnesyl diphosphate synthase: 106132536; geranylgeranyl diphosphate synthase, type III: qm.
(3) trans,trans-Farnesyl diphosphate + Isopentenyl diphosphate <=> Geranylgeranyl diphosphate. trans,trans-Farnesyl diphosphate + Isopentenyl diphosphate <=> Diphosphate + Geranylgeranyl diphosphate (R02061, EC 2.5.1.29). Catalysed by geranylgeranyl diphosphate synthase, type III: qm.

Photorespiration (module M00532, partly present):
(1) D-Ribulose 1,5-bisphosphate <=> 2-Phosphoglycolate + 3-Phospho-D-glycerate. Reaction R03140.
(2) 2-Phosphoglycolate <=> Glycolate. 2-Phosphoglycolate + H2O <=> Glycolate + Orthophosphate (R01334, EC 3.1.3.18). Catalysed by phosphoglycolate phosphatase: 106135030.
(3) Glycolate + Oxygen <=> Glyoxylate + Hydrogen peroxide (R00475, EC 1.1.3.15). Catalysed by (S)-2-hydroxy-acid oxidase: Hao (106136956).
(4) Hydrogen peroxide <=> Oxygen. Reaction R00009.
(5) From the product of step 3: Glyoxylate + L-Glutamate <=> 2-Oxoglutarate + Glycine. Glycine + 2-Oxoglutarate <=> Glyoxylate + L-Glutamate (R00372, EC 2.6.1.44). Catalysed by alanine-glyoxylate transaminase / (R)-3-amino-2-methylpropionate-pyruvate transaminase: 106133390; alanine-glyoxylate transaminase / serine-glyoxylate transaminase / serine-pyruvate transaminase: Agxt (106141167).
  Alternative to step 5: Glyoxylate => Glycine. L-Alanine + Glyoxylate <=> Pyruvate + Glycine (R00369, EC 2.6.1.44). Catalysed by alanine-glyoxylate transaminase / (R)-3-amino-2-methylpropionate-pyruvate transaminase: 106133390; alanine-glyoxylate transaminase / serine-glyoxylate transaminase / serine-pyruvate transaminase: Agxt.
(6) Glycine <=> L-Serine. 5,10-Methylenetetrahydrofolate + Glycine + H2O <=> Tetrahydrofolate + L-Serine (R00945, EC 2.1.2.1). Catalysed by glycine hydroxymethyltransferase: Shmt (106142679).
(7) L-Serine + Glyoxylate <=> Hydroxypyruvate + Glycine (R00588, EC 2.6.1.45). Catalysed by alanine-glyoxylate transaminase / serine-glyoxylate transaminase / serine-pyruvate transaminase: Agxt.
(8) Hydroxypyruvate <=> D-Glycerate. Reaction R01388 or R01392.
(9) D-Glycerate <=> 3-Phospho-D-glycerate. Reaction R01514.
(10) From the product of step 7: Glycine <=> Ammonia. Glycine + Tetrahydrofolate + NAD+ <=> 5,10-Methylenetetrahydrofolate + Ammonia + CO2 + NADH + H+ (R01221, EC 1.4.1.27). Catalysed by glycine cleavage system P protein (glycine dehydrogenase): 106132422; dihydrolipoyl dehydrogenase: DLDH (106133271); glycine cleavage system T protein (aminomethyltransferase): 106131636.

Ornithine-ammonia cycle (module M00978, partly present):
(1) Ammonia <=> L-Glutamine. ATP + L-Glutamate + Ammonia <=> ADP + Orthophosphate + L-Glutamine (R00253, EC 6.3.1.2). Catalysed by glutamine synthetase: 106133994, 106134045.
(2) L-Glutamine <=> Carbamoyl phosphate. 2 ATP + L-Glutamine + HCO3- + H2O <=> 2 ADP + Orthophosphate + L-Glutamate + Carbamoyl phosphate (R00575, EC 6.3.5.5). Catalysed by carbamoyl-phosphate synthase / aspartate carbamoyltransferase / dihydroorotase: rudimentary (106131787).
(3) Carbamoyl phosphate <=> L-Citrulline. Carbamoyl phosphate + L-Ornithine <=> Orthophosphate + L-Citrulline (R01398, EC 2.1.3.3). Catalysed by ornithine carbamoyltransferase: 106133031.
(4) L-Citrulline <=> N-(L-Arginino)succinate. ATP + L-Citrulline + L-Aspartate <=> AMP + Diphosphate + N-(L-Arginino)succinate (R01954, EC 6.3.4.5). Catalysed by argininosuccinate synthase: 106129411.
(5) N-(L-Arginino)succinate <=> L-Arginine. N-(L-Arginino)succinate <=> Fumarate + L-Arginine (R01086, EC 4.3.2.1). Catalysed by argininosuccinate lyase: 106131838.
(6) L-Arginine <=> CO2 + Ammonia. Reaction R13308.

Further reactions:
  Isofucosterol <=> beta-Sitosterol. Isofucosterol + NADPH + H+ <=> beta-Sitosterol + NADP+ (R07488, EC 1.3.1.-). Catalysed by Delta24-sterol reductase: 106137136.
  24-Methylenecholesterol <=> Campesterol. 24-Methylenecholesterol + NADPH + H+ <=> Campesterol + NADP+ (R07493, EC 1.3.1.-). Catalysed by Delta24-sterol reductase: 106137136.
  4,4-Dimethyl-5alpha-cholesta-8,14,24-trien-3beta-ol <=> 14-Demethyllanosterol. 14-Demethyllanosterol + NADP+ <=> 4,4-Dimethyl-5alpha-cholesta-8,14,24-trien-3beta-ol + NADPH + H+ (R05639, EC 1.3.1.70). Catalysed by Delta14-sterol reductase (lamin-B receptor): LBR (106137510).
  L-Glutamate <=> L-Glutamyl-tRNA(Glu). tRNA(Glu) + L-Glutamate + ATP <=> L-Glutamyl-tRNA(Glu) + Diphosphate + AMP (R05578, EC 6.1.1.17). Catalysed by glutamyl-tRNA synthetase: GluRS-m (106137296); bifunctional glutamyl/prolyl-tRNA synthetase: GluProRS (106129715).
  Riboflavin <=> FMN. ATP + Riboflavin <=> ADP + FMN (R00549, EC 2.7.1.26). Catalysed by riboflavin kinase: Rfk (106131696).
  FMN <=> FAD. ATP + FMN <=> Diphosphate + FAD (R00161, EC 2.7.7.2). Catalysed by FAD synthetase: 106130227.
  4-Hydroxybenzoate + all-trans-Polyprenyl diphosphate <=> 4-Hydroxy-3-polyprenylbenzoate. all-trans-Polyprenyl diphosphate + 4-Hydroxybenzoate <=> 4-Hydroxy-3-polyprenylbenzoate + Diphosphate (R05000, EC 2.5.1.39). Catalysed by 4-hydroxybenzoate polyprenyltransferase: Coq2 (106140968).
  2-Methoxy-6-all-trans-polyprenyl-1,4-benzoquinol <=> 5-Methoxy-2-methyl-3-(all-trans-polyprenyl)benzene-1,4-diol. S-Adenosyl-L-methionine + 2-Methoxy-6-all-trans-polyprenyl-1,4-benzoquinol <=> S-Adenosyl-L-homocysteine + 5-Methoxy-2-methyl-3-(all-trans-polyprenyl)benzene-1,4-diol (R09737, EC 2.1.1.201). Catalysed by 2-methoxy-6-polyprenyl-1,4-benzoquinol methylase: Coq5 (106139917).
  5-Methoxy-2-methyl-3-(all-trans-polyprenyl)benzene-1,4-diol <=> 3-Demethylubiquinol. 5-Methoxy-2-methyl-3-(all-trans-polyprenyl)benzene-1,4-diol + Reduced acceptor + Oxygen <=> 3-Demethylubiquinol + Acceptor + H2O (R12067, EC 1.14.99.60). Catalysed by 3-demethoxyubiquinol 3-hydroxylase: Coq7 (106132997).
  D-Fructose 6-phosphate <=> D-Mannose 6-phosphate. D-Mannose 6-phosphate <=> D-Fructose 6-phosphate (R00772, EC 5.3.1.8). Catalysed by mannose-6-phosphate isomerase: Mpi (106137641).
  D-Mannose 6-phosphate <=> D-Mannose 1-phosphate (R01818, EC 5.4.2.8). Catalysed by phosphomannomutase: Pmm2 (106133147).
  D-Mannose 1-phosphate <=> GDP-mannose. GTP + D-Mannose 1-phosphate <=> Diphosphate + GDP-mannose (R00885, EC 2.7.7.13). Catalysed by mannose-1-phosphate guanylyltransferase: Gmppb (106131689).
  L-Methionine <=> S-Adenosyl-L-methionine. Orthophosphate + Diphosphate + S-Adenosyl-L-methionine <=> ATP + L-Methionine + H2O (R00177, EC 2.5.1.6). Catalysed by S-adenosylmethionine synthetase: Sam-S (106134703).
  Acetyl-CoA + Oxaloacetate <=> Citrate. Citrate + CoA <=> Acetyl-CoA + H2O + Oxaloacetate (R00351, EC 2.3.3.1). Catalysed by citrate synthase: kdn (106133995).
  (S)-Malate <=> Oxaloacetate. (S)-Malate + NAD+ <=> Oxaloacetate + NADH + H+ (R00342, EC 1.1.1.37). Catalysed by malate dehydrogenase: Mdh1 (106130900).
  Amylose <=> Starch (R02110, EC 2.4.1.18). Catalysed by 1,4-alpha-glucan branching enzyme: AGBE (106143428).
  L-Aspartate <=> beta-Alanine. L-Aspartate <=> beta-Alanine + CO2 (R00489, EC 4.1.1.15). Catalysed by glutamate decarboxylase: Gad1 (106137457).
  Phenylpyruvate <=> L-Phenylalanine. L-Phenylalanine + 2-Oxoglutarate <=> Phenylpyruvate + L-Glutamate (R00694, EC 2.6.1.1). Catalysed by aspartate aminotransferase, cytoplasmic: Got1 (106139324); aspartate aminotransferase, mitochondrial: Got2 (106143696).
  O-Acetyl-L-serine + Hydrogen sulfide <=> L-Cysteine. O-Acetyl-L-serine + Hydrogen sulfide <=> L-Cysteine + Acetate (R00897, EC 2.5.1.47). Catalysed by cysteine synthase: 106134960.
  24-Methylenecholesterol <=> 24-epi-Campesterol. 24-Methylenecholesterol + NADPH + H+ <=> 24-epi-Campesterol + NADP+ (R11096, EC 1.3.1.-). Catalysed by Delta24-sterol reductase: 106137136.
  trans,trans-Farnesyl diphosphate <=> ditrans,polycis-Polyprenyl diphosphate. trans,trans-Farnesyl diphosphate + n Isopentenyl diphosphate <=> ditrans,polycis-Polyprenyl diphosphate + n Diphosphate (R05556, EC 2.5.1.87). Catalysed by ditrans,polycis-polyprenyl diphosphate synthase: Dhdds (106134598); dehydrodolichyl diphosphate syntase complex subunit NUS1: Tango14 (106135687).
  trans,trans-Farnesyl diphosphate <=> all-trans-Decaprenyl diphosphate. trans,trans-Farnesyl diphosphate + 7 Isopentenyl diphosphate <=> all-trans-Decaprenyl diphosphate + 7 Diphosphate (R09249, EC 2.5.1.91). Catalysed by decaprenyl-diphosphate synthase subunit 1: qless (106134616).
  trans,trans-Farnesyl diphosphate <=> S-Farnesyl protein. trans,trans-Farnesyl diphosphate + Protein-cysteine <=> S-Farnesyl protein + Diphosphate (R09844, EC 2.5.1.58). Catalysed by protein farnesyltransferase subunit beta: Fntb (106130370); protein farnesyltransferase/geranylgeranyltransferase type-1 subunit alpha: Fnta (106135503).
  S-Farnesyl protein <=> Protein C-terminal S-farnesyl-L-cysteine. S-Farnesyl protein + H2O <=> Protein C-terminal S-farnesyl-L-cysteine + Peptide (R09845, EC 3.4.24.84). Catalysed by STE24 endopeptidase: 106136352; intramembrane prenyl-peptidase: Sras (106129746).
  Protein C-terminal S-farnesyl-L-cysteine <=> Protein C-terminal S-farnesyl-L-cysteine methyl ester. S-Adenosyl-L-methionine + Protein C-terminal S-farnesyl-L-cysteine <=> S-Adenosyl-L-homocysteine + Protein C-terminal S-farnesyl-L-cysteine methyl ester (R04496, EC 2.1.1.100). Catalysed by protein-S-isoprenylcysteine O-methyltransferase: ste14 (106133159).
  Zymosterol <=> 5alpha-Cholest-8-en-3beta-ol. Zymosterol + NADPH + H+ <=> 5alpha-Cholest-8-en-3beta-ol + NADP+ (R07498, EC 1.3.1.72). Catalysed by Delta24-sterol reductase: 106137136.
  Acyl-carrier protein + Malonyl-CoA <=> Malonyl-[acyl-carrier protein]. Malonyl-CoA + Acyl-carrier protein <=> CoA + Malonyl-[acyl-carrier protein] (R01626, EC 2.3.1.39). Catalysed by [acyl-carrier-protein] S-malonyltransferase: beg (106133358).
  Acetyl-CoA + Oxaloacetate <=> Citrate. ATP + Citrate + CoA <=> ADP + Orthophosphate + Acetyl-CoA + Oxaloacetate (R00352, EC 2.3.3.8). Catalysed by ATP citrate (pro-S)-lyase: ATPCL (106137522).
  Acetyl-CoA <=> Malonyl-CoA. ATP + Acetyl-CoA + HCO3- <=> ADP + Orthophosphate + Malonyl-CoA (R00742, EC 6.4.1.2). Catalysed by acetyl-CoA carboxylase / biotin carboxylase 1: ACC (106131003).
  Acetaldehyde <=> Acetate. Acetaldehyde + NAD+ + H2O <=> Acetate + NADH + H+ (R00710, EC 1.2.1.3). Catalysed by aldehyde dehydrogenase family 7 member A1: Aldh7A1 (106138956).
  Acetate <=> Acetyl-CoA. ATP + Acetate + CoA <=> AMP + Diphosphate + Acetyl-CoA (R00235, EC 6.2.1.1). Catalysed by acetyl-CoA synthetase: AcCoAS (106133998).
  Propanoyl-CoA + Acetyl-CoA <=> 2-Methylacetoacetyl-CoA. Propanoyl-CoA + Acetyl-CoA <=> CoA + 2-Methylacetoacetyl-CoA (R00927, EC 2.3.1.16). Catalysed by acetyl-CoA acyltransferase: Mtpbeta.
  Very-long-chain acyl-CoA + Malonyl-CoA <=> Very-long-chain 3-oxoacyl-CoA. Very-long-chain acyl-CoA + Malonyl-CoA <=> Very-long-chain 3-oxoacyl-CoA + CO2 + CoA (R10825, EC 2.3.1.199). Catalysed by elongation of very long chain fatty acids protein 6: Baldspot (106143556); elongation of very long chain fatty acids protein 4: 106130175, 106142847.
  Malonyl-CoA <=> Dodecanoyl-[acyl-carrier protein]. Malonyl-CoA + Acetyl-CoA <=> Dodecanoyl-[acyl-carrier protein] (R11671). Catalysed by [acyl-carrier-protein] S-malonyltransferase: beg.
  4-Hydroxybenzoate + all-trans-Nonaprenyl diphosphate <=> 3-Nonaprenyl-4-hydroxybenzoate. all-trans-Nonaprenyl diphosphate + 4-Hydroxybenzoate <=> Diphosphate + 3-Nonaprenyl-4-hydroxybenzoate (R07273, EC 2.5.1.39). Catalysed by 4-hydroxybenzoate polyprenyltransferase: Coq2.
  L-Aspartate <=> Oxaloacetate. L-Aspartate + 2-Oxoglutarate <=> Oxaloacetate + L-Glutamate (R00355, EC 2.6.1.1). Catalysed by aspartate aminotransferase, cytoplasmic: Got1; aspartate aminotransferase, mitochondrial: Got2.
  Pyruvate <=> Acetyl-CoA. Pyruvate + CoA + NAD+ <=> Acetyl-CoA + CO2 + NADH + H+ (R00209, EC 1.2.1.104). Catalysed by pyruvate dehydrogenase E1 component subunit alpha: L(b002) (106135595); pyruvate dehydrogenase E1 component subunit beta: Pdhb (106138788); dihydrolipoyl dehydrogenase: DLDH; pyruvate dehydrogenase E2 component (dihydrolipoyllysine-residue acetyltransferase): muc (106134351).
  Oxaloacetate <=> Phosphoenolpyruvate. GTP + Oxaloacetate <=> GDP + Phosphoenolpyruvate + CO2 (R00431, EC 4.1.1.32). Catalysed by phosphoenolpyruvate carboxykinase (GTP): 106135907.
  Oxaloacetate <=> Phosphoenolpyruvate. ITP + Oxaloacetate <=> IDP + Phosphoenolpyruvate + CO2 (R00726, EC 4.1.1.32). Catalysed by phosphoenolpyruvate carboxykinase (GTP): 106135907.
  Sinapyl alcohol <=> Syringyl lignin (R03919, EC 1.11.1.7). Catalysed by peroxiredoxin 6: Prx6a (106130520).
  Dopamine <=> 3,4-Dihydroxyphenylacetaldehyde. Dopamine + H2O + Oxygen <=> 3,4-Dihydroxyphenylacetaldehyde + Ammonia + Hydrogen peroxide (R04300, EC 1.4.3.4). Catalysed by monoamine oxidase: shps (106132979).
  L-Tyrosine <=> 3,4-Dihydroxy-L-phenylalanine. L-Tyrosine + Oxygen <=> 3,4-Dihydroxy-L-phenylalanine + H2O (R00731, EC 1.14.18.1). Catalysed by tyrosinase: PPO1 (106138346).
  L-Tyrosine <=> 3-(4-Hydroxyphenyl)pyruvate. L-Tyrosine + 2-Oxoglutarate <=> 3-(4-Hydroxyphenyl)pyruvate + L-Glutamate (R00734, EC 2.6.1.1). Catalysed by aspartate aminotransferase, cytoplasmic: Got1; aspartate aminotransferase, mitochondrial: Got2.
  Tyramine <=> Dopamine. Tyramine + Oxygen + NADH + H+ <=> Dopamine + NAD+ + H2O (R02383, EC 1.14.18.1). Catalysed by tyrosinase: PPO1.
  L-Tyrosine <=> 3,4-Dihydroxy-L-phenylalanine. L-Tyrosine + Tetrahydrobiopterin + Oxygen <=> 3,4-Dihydroxy-L-phenylalanine + 4a-Hydroxytetrahydrobiopterin (R07212, EC 1.14.16.2). Catalysed by tyrosine 3-monooxygenase: ple (106133819).
  Coniferyl alcohol <=> Guaiacyl lignin (R02596, EC 1.11.1.7). Catalysed by peroxiredoxin 6: Prx6a.
  4-Coumaryl alcohol <=> p-Hydroxyphenyl lignin (R04007, EC 1.11.1.7). Catalysed by peroxiredoxin 6: Prx6a.
  Dimethylallyl diphosphate <=> tRNA containing 6-isopentenyladenosine. Dimethylallyl diphosphate + tRNA adenine <=> Diphosphate + tRNA containing 6-isopentenyladenosine (R01122, EC 2.5.1.75). Catalysed by tRNA dimethylallyltransferase: 106136683.
  Menaquinol <=> 2,3-Epoxymenaquinone. 2,3-Epoxymenaquinone + Gla protein + H2O <=> Menaquinol + Gla protein precursor + CO2 + Oxygen (R09991, EC 4.1.1.90). Catalysed by vitamin K-dependent gamma-carboxylase: 106143498.
  Menaquinone <=> 2,3-Epoxymenaquinone. 2,3-Epoxymenaquinone + Dithiothreitol <=> Menaquinone + Oxidized dithiothreitol + H2O (R09992, EC 1.17.4.4). Catalysed by vitamin-K-epoxide reductase (warfarin-sensitive): Vkor (106132107).
  Phylloquinone <=> Vitamin K1 epoxide. Phylloquinone + Oxidized dithiothreitol + H2O <=> Vitamin K1 epoxide + Dithiothreitol (R03511, EC 1.17.4.4). Catalysed by vitamin-K-epoxide reductase (warfarin-sensitive): Vkor.
  Phylloquinol <=> Vitamin K1 epoxide. Gla protein + Vitamin K1 epoxide + H2O <=> Gla protein precursor + Phylloquinol + CO2 + Oxygen (R05144, EC 4.1.1.90). Catalysed by vitamin K-dependent gamma-carboxylase: 106143498.
  L-Histidine <=> Histamine. L-Histidine <=> Histamine + CO2 (R01167, EC 4.1.1.22). Catalysed by histidine decarboxylase: Hdc (106129479).
  L-Glutamate <=> 2-Oxoglutarate. 2 L-Glutamate + NAD+ <=> L-Glutamine + 2-Oxoglutarate + NADH + H+ (R00093, EC 1.4.1.14). Catalysed by glutamate synthase (NADH): Gogat (106143528).
  2-Oxoglutarate <=> Succinyl-CoA. 2-Oxoglutarate + CoA + NAD+ <=> Succinyl-CoA + CO2 + NADH + H+ (R08549, EC 1.2.1.105). Catalysed by dihydrolipoyl dehydrogenase: DLDH.
  L-Glutamate <=> L-Glutamyl 5-phosphate. ATP + L-Glutamate <=> ADP + L-Glutamyl 5-phosphate (R00239, EC 2.7.2.11). Catalysed by delta-1-pyrroline-5-carboxylate synthetase: P5CS (106137374).
  Uroporphyrinogen I <=> Coproporphyrinogen I. Uroporphyrinogen I <=> Coproporphyrinogen I + 4 CO2 (R04972, EC 4.1.1.37). Catalysed by uroporphyrinogen decarboxylase: Urod.
  Coproporphyrinogen III <=> Coproporphyrin III. Coproporphyrinogen III + 3 Oxygen <=> Coproporphyrin III + 3 Hydrogen peroxide (R04178, EC 1.3.3.15). Catalysed by protoporphyrinogen/coproporphyrinogen III oxidase: Ppox.
  Heme <=> Heme O. Heme + H2O + trans,trans-Farnesyl diphosphate <=> Heme O + Diphosphate (R07411, EC 2.5.1.141). Catalysed by heme o synthase: Cox10 (106134487).
  Heme O <=> Heme A. Heme O + H2O + 2 Acceptor <=> Heme A + 2 Reduced acceptor (R07412, EC 1.17.99.9). Catalysed by heme a synthase: 106140831.
  3-Phospho-D-glycerate <=> 3-Phospho-D-glyceroyl phosphate. ATP + 3-Phospho-D-glycerate <=> ADP + 3-Phospho-D-glyceroyl phosphate (R01512, EC 2.7.2.3). Catalysed by phosphoglycerate kinase: Pgk (106129435).
  3-Phospho-D-glycerate <=> 3-Phosphonooxypyruvate. 3-Phospho-D-glycerate + NAD+ <=> 3-Phosphonooxypyruvate + NADH + H+ (R01513, EC 1.1.1.95). Catalysed by D-3-phosphoglycerate dehydrogenase / 2-oxoglutarate reductase: 106130623.
  L-Serine <=> O-Phospho-L-serine. O-Phospho-L-serine + H2O <=> L-Serine + Orthophosphate (R00582, EC 3.1.3.3). Catalysed by phosphoserine phosphatase: aay (106138295).
  O-Phospho-L-serine <=> 3-Phosphonooxypyruvate. O-Phospho-L-serine + 2-Oxoglutarate <=> 3-Phosphonooxypyruvate + L-Glutamate (R04173, EC 2.6.1.52). Catalysed by phosphoserine aminotransferase: Psat1 (106134756).
  L-Serine <=> L-Cysteine. L-Serine + Hydrogen sulfide <=> L-Cysteine + H2O (R00891, EC 4.2.1.22). Catalysed by cystathionine beta-synthase: 106129669.
  L-Serine <=> L-Cystathionine. L-Serine + L-Homocysteine <=> L-Cystathionine + H2O (R01290, EC 4.2.1.22). Catalysed by cystathionine beta-synthase: 106129669.
  L-Cystathionine <=> L-Cysteine. L-Cystathionine + H2O <=> L-Cysteine + Ammonia + 2-Oxobutanoate (R01001, EC 4.4.1.1). Catalysed by cystathionine gamma-lyase: Cth (106140153).
  D-Glycerate <=> 2-Phospho-D-glycerate. D-Glycerate + ATP <=> 2-Phospho-D-glycerate + ADP (R08572, EC 2.7.1.165). Catalysed by glycerate 2-kinase: 106130682.
  2-Phospho-D-glycerate <=> Phosphoenolpyruvate. 2-Phospho-D-glycerate <=> Phosphoenolpyruvate + H2O (R00658, EC 4.2.1.11). Catalysed by enolase 1/2/3: 106130493.
  2-Phospho-D-glycerate <=> 3-Phospho-D-glycerate (R01518, EC 5.4.2.11). Catalysed by 2,3-bisphosphoglycerate-dependent phosphoglycerate mutase: Pglym (132903190).
  Ammonia <=> L-Glutamine. L-Glutamine + H2O <=> L-Glutamate + Ammonia (R00256, EC 3.5.1.2, 6.3.5.5). Catalysed by glutaminase: GLS (106137825); carbamoyl-phosphate synthase / aspartate carbamoyltransferase / dihydroorotase: rudimentary.
  L-Proline <=> (S)-1-Pyrroline-5-carboxylate. L-Proline + Quinone <=> (S)-1-Pyrroline-5-carboxylate + Hydroquinone (R01253, EC 1.5.5.2). Catalysed by proline dehydrogenase: slgA (106133262).
  ATP + Glycerol <=> ADP + sn-Glycerol 3-phosphate (R00847, EC 2.7.1.30). Catalysed by glycerol kinase: Gk1 (106133988).
  ADP <=> ATP. ATP + H2O <=> ADP + Orthophosphate (R00086, EC 3.6.1.15). Catalysed by nucleoside-triphosphatase: 106142490.
  ATP + 1-Acylglycerol <=> ADP + 1-Acyl-sn-glycerol 3-phosphate (R02757, EC 2.7.1.94). Catalysed by acylglycerol kinase: Mulk (106132329).
  Links 1-Acylglycerol and Glycerol. 1-Acylglycerol + H2O <=> Glycerol + Fatty acid (R01351, EC 3.1.1.23). Catalysed by abhydrolase domain-containing protein 16A: 106134048.
  Links D-Glyceraldehyde and D-Glycerate. D-Glyceraldehyde + NAD+ + H2O <=> D-Glycerate + NADH + H+ (R01752, EC 1.2.1.3). Catalysed by aldehyde dehydrogenase family 7 member A1: Aldh7A1.
  Links Triacylglycerol and 1,2-Diacyl-sn-glycerol. Triacylglycerol + H2O <=> 1,2-Diacyl-sn-glycerol + Fatty acid (R02250, EC 3.1.1.3). Catalysed by bile salt-stimulated lipase: 106143504; gastric triacylglycerol lipase: 106142686.
  1,2-Diacyl-sn-glycerol <=> Phosphatidate. Phosphatidate + H2O <=> 1,2-Diacyl-sn-glycerol + Orthophosphate (R02239, EC 3.1.3.4). Catalysed by phosphatidate phosphatase LPIN: Lpin (106138175); diacylglycerol diphosphate phosphatase / phosphatidate phosphatase: Alg10 (106142946).
  Phosphatidylserine <=> Phosphatidylethanolamine. Phosphatidylserine <=> Phosphatidylethanolamine + CO2 (R02055, EC 4.1.1.65). Catalysed by phosphatidylserine decarboxylase: Pisd (106139667).
  Phosphatidylethanolamine <=> Phosphatidate. Phosphatidylethanolamine + H2O <=> Ethanolamine + Phosphatidate (R02051, EC 3.1.4.4). Catalysed by phospholipase D1/2: Pld (106134579); phospholipase D3/4: 106138343.
  Phosphatidate <=> CDP-diacylglycerol. CTP + Phosphatidate <=> Diphosphate + CDP-diacylglycerol (R01799, EC 2.7.7.41). Catalysed by phosphatidate cytidylyltransferase: Cds (106143553).
  Phosphatidylcholine <=> Phosphatidate. Phosphatidylcholine + H2O <=> Phosphatidate + Choline (R01310, EC 3.1.4.4). Catalysed by phospholipase D1/2: Pld; phospholipase D3/4: 106138343.
  Phosphatidate <=> 1-Acyl-sn-glycerol 3-phosphate. Phosphatidate + CoA <=> 1-Acyl-sn-glycerol 3-phosphate + Acyl-CoA (R02241, EC 2.3.1.51). Catalysed by lysophosphatidate acyltransferase: 106138648; lysocardiolipin and lysophospholipid acyltransferase: 106137119; lysophospholipid acyltransferase 1/2: oys (106142566); lysophosphatidic acid acyltransferase / lysophosphatidylinositol acyltransferase: 106133555.
  Links Triacylglycerol and 1,2-Diacyl-sn-glycerol. Triacylglycerol + CoA <=> 1,2-Diacyl-sn-glycerol + Acyl-CoA (R02251, EC 2.3.1.20). Catalysed by diacylglycerol O-acyltransferase 1: mdy (106133599).
